A KEGG organism pathway
Organism: Variovorax paradoxus S110 (Prokaryotes > Bacteria > Betaproteobacteria > Variovorax)
Genes are placed on KEGG's reference pathway by orthology. The organism may not use every step.

Reaction sequence 1:
(1) CO2 + D-Ribulose 1,5-bisphosphate => 3-Phospho-D-glycerate. D-Ribulose 1,5-bisphosphate + CO2 + H2O <=> 2 3-Phospho-D-glycerate (R00024, EC 4.1.1.39). Catalysed by ribulose-bisphosphate carboxylase large chain: Vapar_3032; ribulose-bisphosphate carboxylase small chain: Vapar_3031.
(2) 3-Phospho-D-glycerate => 3-Phospho-D-glyceroyl phosphate. ATP + 3-Phospho-D-glycerate <=> ADP + 3-Phospho-D-glyceroyl phosphate (R01512, EC 2.7.2.3). Catalysed by phosphoglycerate kinase: Vapar_3023, Vapar_5101.
(3) 3-Phospho-D-glyceroyl phosphate => D-Glyceraldehyde 3-phosphate. D-Glyceraldehyde 3-phosphate + Orthophosphate + NAD+ <=> 3-Phospho-D-glyceroyl phosphate + NADH + H+ (R01061, EC 1.2.1.12). Catalysed by glyceraldehyde 3-phosphate dehydrogenase (phosphorylating): Vapar_5258.
(4) D-Glyceraldehyde 3-phosphate <=> Glycerone phosphate (R01015, EC 5.3.1.1). Catalysed by triosephosphate isomerase (TIM): Vapar_3512.
(5) D-Glyceraldehyde 3-phosphate + Glycerone phosphate => D-Fructose 1,6-bisphosphate. D-Fructose 1,6-bisphosphate <=> Glycerone phosphate + D-Glyceraldehyde 3-phosphate (R01068, EC 4.1.2.13). Catalysed by fructose-bisphosphate aldolase, class I: Vapar_2993; fructose-bisphosphate aldolase, class II: Vapar_3022, Vapar_5097.
(6) D-Fructose 1,6-bisphosphate => D-Fructose 6-phosphate. D-Fructose 1,6-bisphosphate + H2O <=> D-Fructose 6-phosphate + Orthophosphate (R00762, EC 3.1.3.11). Catalysed by fructose-1,6-bisphosphatase I / sedoheptulose-1,7-bisphosphatase: Vapar_3026; fructose-1,6-bisphosphatase I: Vapar_3795.
(7) D-Fructose 6-phosphate + D-Glyceraldehyde 3-phosphate <=> D-Erythrose 4-phosphate + D-Xylulose 5-phosphate (R01067, EC 2.2.1.1). Catalysed by transketolase: Vapar_3024, Vapar_5259, Vapar_3311, Vapar_3312.
(8) D-Erythrose 4-phosphate + Glycerone phosphate => Sedoheptulose 1,7-bisphosphate. Sedoheptulose 1,7-bisphosphate <=> Glycerone phosphate + D-Erythrose 4-phosphate (R01829, EC 4.1.2.13). Catalysed by fructose-bisphosphate aldolase, class I: Vapar_2993; fructose-bisphosphate aldolase, class II: Vapar_3022, Vapar_5097.
(9) From the product of step 7: D-Erythrose 4-phosphate + D-Fructose 6-phosphate => Sedoheptulose 7-phosphate + D-Glyceraldehyde 3-phosphate. Sedoheptulose 7-phosphate + D-Glyceraldehyde 3-phosphate <=> D-Erythrose 4-phosphate + D-Fructose 6-phosphate (R08575, EC 2.2.1.2). Catalysed by transaldolase: Vapar_1102.
(10) From the product of step 8: Sedoheptulose 1,7-bisphosphate => Sedoheptulose 7-phosphate. Sedoheptulose 1,7-bisphosphate + H2O <=> Sedoheptulose 7-phosphate + Orthophosphate (R01845, EC 3.1.3.11, 3.1.3.37). Catalysed by fructose-1,6-bisphosphatase I / sedoheptulose-1,7-bisphosphatase: Vapar_3026.
(11) Sedoheptulose 7-phosphate + D-Glyceraldehyde 3-phosphate <=> D-Ribose 5-phosphate + D-Xylulose 5-phosphate (R01641, EC 2.2.1.1). Catalysed by transketolase: Vapar_3024, Vapar_5259, Vapar_3311, Vapar_3312.
(12) D-Ribose 5-phosphate <=> D-Ribulose 5-phosphate (R01056, EC 5.3.1.6). Catalysed by ribose 5-phosphate isomerase A: Vapar_2156.
(13) From the product of step 11: D-Xylulose 5-phosphate => D-Ribulose 5-phosphate. D-Ribulose 5-phosphate <=> D-Xylulose 5-phosphate (R01529, EC 5.1.3.1). Catalysed by ribulose-phosphate 3-epimerase: Vapar_3028, Vapar_0494.
(14) D-Ribulose 5-phosphate => D-Ribulose 1,5-bisphosphate. ATP + D-Ribulose 5-phosphate <=> ADP + D-Ribulose 1,5-bisphosphate (R01523, EC 2.7.1.19). Catalysed by phosphoribulokinase: Vapar_3025.

Reaction sequence 2:
(1) Phosphoenolpyruvate + CO2 => Oxaloacetate. Orthophosphate + Oxaloacetate <=> H2O + Phosphoenolpyruvate + CO2 (R00345, EC 4.1.1.31). Catalysed by phosphoenolpyruvate carboxylase: Vapar_1373.
(2) Oxaloacetate => (S)-Malate. (S)-Malate + NAD+ <=> Oxaloacetate + NADH + H+ (R00342, EC 1.1.1.37). Catalysed by malate dehydrogenase: Vapar_1432.

Further reactions:
* (S)-Malate <=> Pyruvate + CO2. (S)-Malate + NADP+ <=> Pyruvate + CO2 + NADPH + H+ (R00216, EC 1.1.1.40). Catalysed by malate dehydrogenase (oxaloacetate-decarboxylating)(NADP+): Vapar_5338, Vapar_3958, Vapar_5270.

Compounds on the reference map, across all species:
H2O; CO2; Pyruvate; Oxaloacetate; L-Alanine; L-Aspartate; Phosphoenolpyruvate; D-Fructose 6-phosphate; Glycerone phosphate; D-Ribose 5-phosphate; D-Glyceraldehyde 3-phosphate; (S)-Malate; 3-Phospho-D-glycerate; D-Ribulose 5-phosphate; D-Xylulose 5-phosphate; 3-Phospho-D-glyceroyl phosphate; D-Erythrose 4-phosphate; D-Fructose 1,6-bisphosphate; Sedoheptulose 1,7-bisphosphate; D-Ribulose 1,5-bisphosphate; Sedoheptulose 7-phosphate

This pathway is Carbon fixation in photosynthetic organisms - Variovorax paradoxus S110.
KEGG pathway vap00710
Class: Metabolism > Energy metabolism

Modules complete in this genome:
* CAM (Crassulacean acid metabolism), dark (M00168)
* Reductive pentose phosphate cycle (Calvin cycle) (M00165)

Related pathways:
* Glycolysis / Gluconeogenesis; Phenylalanine, tyrosine and tryptophan biosynthesis; Glyoxylate and dicarboxylate metabolism; Other carbon fixation pathways
